One subsystem of ModelinRefCondition_dudp (SystemsBioinformatics/cbmpy), a genome-scale metabolic model of an organism or community that the file does not name: 19 reactions.
The model file names no subsystems; reactions are grouped by the subsystem or pathway that their identifiers have in BiGG, VMH, KEGG or MetaCyc, so a group may be only a fragment of its pathway.

- alpha-D-Galactose 1-phosphate + UDPglucose ⇌ UDPgalactose + D-Glucose 1-phosphate in the cytosol. UDPglucose--hexose-1-phosphate uridylyltransferase (EC 2.7.7.12), no gene assigned.
- D-Glucose 1-phosphate ⇌ D-Glucose 6-phosphate in the cytosol. phosphoglucomutase (EC 5.4.2.2, 5.4.2.5, 5.4.2.8), no gene assigned.
- UDPglucose ⇌ UDPgalactose in the cytosol. UDPglucose 4-epimerase (EC 5.1.3.2), no gene assigned.
- H+ + NADH + L-Lactaldehyde ⇌ NAD+ + (S)-Propane-1,2-diol in the cytosol. lacaldehyde reductase (S-propane-1,2-diol forming) (EC 1.1.1.77), no gene assigned.
- ATP + D-Fructose → ADP + H+ + D-Fructose 6-phosphate in the cytosol. D-fructokinase // D-fructose(D-mannose)kinase // fructokinase // fructokinase (phosphorylating) (EC 2.7.1.1, 2.7.1.4), no gene assigned.
- D-Mannose 6-phosphate ⇌ D-Fructose 6-phosphate in the cytosol. mannose-6-phosphate isomerase (EC 5.3.1.8), no gene assigned.
- alpha-D-Ribose 1-phosphate ⇌ alpha-D-Ribose 5-phosphate in the cytosol. phosphopentomutase (EC 5.4.2, 5.4.2.2, 5.4.2.7), no gene assigned.
- H2O + 2-Phosphoglycolate → Phosphate + Glycolate in the cytosol. Phosphoglycolate phosphatase (EC 3.1.3.18), no gene assigned.
- D-Mannose 1-phosphate ⇌ D-Mannose 6-phosphate in the cytosol. phosphomannomutase (EC 5.4.2.8), no gene assigned.
- ATP + Deoxyribose → ADP + H+ + 2-Deoxy-D-ribose 5-phosphate in the cytosol. Deoxyribokinase (EC 2.7.1.15), no gene assigned.
- 2-Deoxy-D-ribose 5-phosphate → Acetaldehyde + Glyceraldehyde 3-phosphate in the cytosol. deoxyribose-phosphate aldolase (EC 4.1.2.4), no gene assigned.
- H+ + NADH + D-Glyceraldehyde ⇌ NAD+ + Glycerol in the cytosol. alcohol dehydrogenase (glycerol) (EC 1.1.1.21, 1.1.1.72), no gene assigned.
- NAD+ + Glycerol → H+ + NADH + Dihydroxyacetone in the cytosol. Glycerol dehydrogenase (EC 1.1.1.6), no gene assigned.
- ATP + Glycerol → ADP + H+ + Glycerol 3-phosphate in the cytosol. glycerol kinase (EC 2.7.1.30), no gene assigned.
- NAD+ + Glycerol 3-phosphate ⇌ H+ + NADH + Dihydroxyacetone phosphate in the cytosol. glycerol-3-phosphate dehydrogenase (NAD) (EC 1.1.1.94), no gene assigned.
- ATP + D-Tagatose 6-phosphate → ADP + H+ + D-Tagatose 1,6-biphosphate in the cytosol. Phosphofructokinase (2) (EC 2.7.1.11, 2.7.1.144, 2.7.1.56), no gene assigned.
- H2O + Cytidine → Cytosine + D-Ribose in the cytosol. Cytidine hydrolase (EC 3.2.2.3, 3.2.2.8), no gene assigned.
- ATP + D-Ribose → ADP + H+ + alpha-D-Ribose 5-phosphate in the cytosol. ribokinase (EC 2.7.1.15), no gene assigned.
- H+ + NADH + 2-Hydroxy-3-oxopropanoate ⇌ NAD+ + (R)-Glycerate in the cytosol. tartronate semialdehyde reductase (EC 1.1.1, 1.1.1.60), no gene assigned.

Subsystem: Alternate Carbon Metabolism